Pathway: Biosynthesis of secondary metabolites - Candidatus Nitrospira neomarina (part 1 of 2)
KEGG pathway nneo01110
Organism: Candidatus Nitrospira neomarina (Prokaryotes > Bacteria > Nitrospirota > Nitrospira)
The steps and any description are KEGG's general ones. This genome's genes are matched to them by orthology.
Only part of this genome's gene assignments is listed here.
Class: Pathway map

Valine/isoleucine biosynthesis, pyruvate => valine / 2-oxobutanoate => isoleucine (module M00019, complete in this genome)
(1) Pyruvate <=> (S)-2-Acetolactate. (S)-2-Acetolactate + CO2 <=> 2 Pyruvate (R00226, EC 2.2.1.6). Catalysed by acetolactate synthase I/II/III large subunit: PQG83_04000, ilvB (PQG83_20135); acetolactate synthase I/III small subunit: ilvN (PQG83_20140).
(2) (S)-2-Acetolactate <=> 3-Hydroxy-3-methyl-2-oxobutanoic acid (R05071, EC 1.1.1.86). Catalysed by ketol-acid reductoisomerase: ilvC (PQG83_20145).
(3) 3-Hydroxy-3-methyl-2-oxobutanoic acid <=> (R)-2,3-Dihydroxy-3-methylbutanoate. (R)-2,3-Dihydroxy-3-methylbutanoate + NADP+ <=> 3-Hydroxy-3-methyl-2-oxobutanoic acid + NADPH + H+ (R04440, EC 1.1.1.86). Catalysed by ketol-acid reductoisomerase: ilvC.
- Alternative to steps 2-3: (S)-2-Acetolactate => (R)-2,3-Dihydroxy-3-methylbutanoate. (R)-2,3-Dihydroxy-3-methylbutanoate + NADP+ <=> (S)-2-Acetolactate + NADPH + H+ (R04439, EC 1.1.1.86). Catalysed by ketol-acid reductoisomerase: ilvC.
(4) (R)-2,3-Dihydroxy-3-methylbutanoate <=> 3-Methyl-2-oxobutanoic acid. (R)-2,3-Dihydroxy-3-methylbutanoate <=> 3-Methyl-2-oxobutanoic acid + H2O (R04441, EC 4.2.1.9). Catalysed by dihydroxy-acid dehydratase: ilvD (PQG83_11145).
(5) 3-Methyl-2-oxobutanoic acid <=> L-Valine. L-Valine + 2-Oxoglutarate <=> 3-Methyl-2-oxobutanoic acid + L-Glutamate (R01214, EC 2.6.1.42). Catalysed by branched-chain amino acid aminotransferase: PQG83_12960, PQG83_18915.
(6) New starting compound: 2-Oxobutanoate <=> (S)-2-Aceto-2-hydroxybutanoate. Pyruvate + 2-Oxobutanoate <=> (S)-2-Aceto-2-hydroxybutanoate + CO2 (R08648, EC 2.2.1.6). Catalysed by acetolactate synthase I/II/III large subunit: PQG83_04000, ilvB; acetolactate synthase I/III small subunit: ilvN.
(7) (S)-2-Aceto-2-hydroxybutanoate <=> (R)-3-Hydroxy-3-methyl-2-oxopentanoate (R05069, EC 1.1.1.86). Catalysed by ketol-acid reductoisomerase: ilvC.
(8) (R)-3-Hydroxy-3-methyl-2-oxopentanoate <=> (R)-2,3-Dihydroxy-3-methylpentanoate. (R)-2,3-Dihydroxy-3-methylpentanoate + NADP+ <=> (R)-3-Hydroxy-3-methyl-2-oxopentanoate + NADPH + H+ (R05068, EC 1.1.1.86). Catalysed by ketol-acid reductoisomerase: ilvC.
(9) (R)-2,3-Dihydroxy-3-methylpentanoate <=> (S)-3-Methyl-2-oxopentanoic acid. (R)-2,3-Dihydroxy-3-methylpentanoate <=> (S)-3-Methyl-2-oxopentanoic acid + H2O (R05070, EC 4.2.1.9). Catalysed by dihydroxy-acid dehydratase: ilvD.
(10) (S)-3-Methyl-2-oxopentanoic acid <=> L-Isoleucine. L-Isoleucine + 2-Oxoglutarate <=> (S)-3-Methyl-2-oxopentanoic acid + L-Glutamate (R02199, EC 2.6.1.42). Catalysed by branched-chain amino acid aminotransferase: PQG83_12960, PQG83_18915.

C5 isoprenoid biosynthesis, non-mevalonate pathway (module M00096, complete in this genome)
(1) D-Glyceraldehyde 3-phosphate + Pyruvate <=> 1-Deoxy-D-xylulose 5-phosphate. Pyruvate + D-Glyceraldehyde 3-phosphate <=> 1-Deoxy-D-xylulose 5-phosphate + CO2 (R05636, EC 2.2.1.7). Catalysed by 1-deoxy-D-xylulose-5-phosphate synthase: dxs (PQG83_17450).
(2) 1-Deoxy-D-xylulose 5-phosphate <=> 2-C-Methyl-D-erythritol 4-phosphate. 2-C-Methyl-D-erythritol 4-phosphate + NADP+ <=> 1-Deoxy-D-xylulose 5-phosphate + NADPH + H+ (R05688, EC 1.1.1.267). Catalysed by 1-deoxy-D-xylulose-5-phosphate reductoisomerase: PQG83_09375.
(3) 2-C-Methyl-D-erythritol 4-phosphate <=> 4-(Cytidine 5'-diphospho)-2-C-methyl-D-erythritol. 2-C-Methyl-D-erythritol 4-phosphate + CTP <=> 4-(Cytidine 5'-diphospho)-2-C-methyl-D-erythritol + Diphosphate (R05633, EC 2.7.7.60). Catalysed by 2-C-methyl-D-erythritol 4-phosphate cytidylyltransferase: ispD (PQG83_03850).
(4) 4-(Cytidine 5'-diphospho)-2-C-methyl-D-erythritol <=> 2-Phospho-4-(cytidine 5'-diphospho)-2-C-methyl-D-erythritol. 4-(Cytidine 5'-diphospho)-2-C-methyl-D-erythritol + ATP <=> 2-Phospho-4-(cytidine 5'-diphospho)-2-C-methyl-D-erythritol + ADP (R05634, EC 2.7.1.148). Catalysed by 4-diphosphocytidyl-2-C-methyl-D-erythritol kinase: ispE (PQG83_17870).
(5) 2-Phospho-4-(cytidine 5'-diphospho)-2-C-methyl-D-erythritol <=> 2-C-Methyl-D-erythritol 2,4-cyclodiphosphate. 2-Phospho-4-(cytidine 5'-diphospho)-2-C-methyl-D-erythritol <=> 2-C-Methyl-D-erythritol 2,4-cyclodiphosphate + CMP (R05637, EC 4.6.1.12). Catalysed by 2-C-methyl-D-erythritol 2,4-cyclodiphosphate synthase: ispF (PQG83_03855).
(6) 2-C-Methyl-D-erythritol 2,4-cyclodiphosphate <=> 1-Hydroxy-2-methyl-2-butenyl 4-diphosphate. 2-C-Methyl-D-erythritol 2,4-cyclodiphosphate + 2 Reduced ferredoxin <=> 1-Hydroxy-2-methyl-2-butenyl 4-diphosphate + H2O + 2 Oxidized ferredoxin (R08689, EC 1.17.7.1). Catalysed by (E)-4-hydroxy-3-methylbut-2-enyl-diphosphate synthase: ispG (PQG83_17455). Alternatively: 1-Hydroxy-2-methyl-2-butenyl 4-diphosphate + H2O + Oxidized flavodoxin <=> 2-C-Methyl-D-erythritol 2,4-cyclodiphosphate + Reduced flavodoxin (R10859, EC 1.17.7.3). Catalysed by (E)-4-hydroxy-3-methylbut-2-enyl-diphosphate synthase: ispG.
(7) 1-Hydroxy-2-methyl-2-butenyl 4-diphosphate <=> Isopentenyl diphosphate. 1-Hydroxy-2-methyl-2-butenyl 4-diphosphate + 2 Reduced ferredoxin + 2 H+ <=> Isopentenyl diphosphate + 2 Oxidized ferredoxin + H2O (R05884, EC 1.17.7.4). Catalysed by 4-hydroxy-3-methylbut-2-en-1-yl diphosphate reductase: ispH (PQG83_11635).
(8) Isopentenyl diphosphate <=> Dimethylallyl diphosphate (R01123, EC 5.3.3.2). Catalysed by isopentenyl-diphosphate Delta-isomerase: idi (PQG83_13480).

Lysine biosynthesis, DAP aminotransferase pathway, aspartate => lysine (module M00527, complete in this genome)
(1) L-Aspartate <=> 4-Phospho-L-aspartate. ATP + L-Aspartate <=> ADP + 4-Phospho-L-aspartate (R00480, EC 2.7.2.4). Catalysed by aspartate kinase: PQG83_12400.
(2) 4-Phospho-L-aspartate <=> L-Aspartate 4-semialdehyde. L-Aspartate 4-semialdehyde + Orthophosphate + NADP+ <=> 4-Phospho-L-aspartate + NADPH + H+ (R02291, EC 1.2.1.11). Catalysed by aspartate-semialdehyde dehydrogenase: PQG83_20175.
(3) L-Aspartate 4-semialdehyde <=> (2S,4S)-4-Hydroxy-2,3,4,5-tetrahydrodipicolinate. L-Aspartate 4-semialdehyde + Pyruvate <=> (2S,4S)-4-Hydroxy-2,3,4,5-tetrahydrodipicolinate + H2O (R10147, EC 4.3.3.7). Catalysed by 4-hydroxy-tetrahydrodipicolinate synthase: dapA (PQG83_14860).
(4) (2S,4S)-4-Hydroxy-2,3,4,5-tetrahydrodipicolinate <=> 2,3,4,5-Tetrahydrodipicolinate. 2,3,4,5-Tetrahydrodipicolinate + NAD+ + H2O <=> (2S,4S)-4-Hydroxy-2,3,4,5-tetrahydrodipicolinate + NADH + H+ (R04198, EC 1.17.1.8). Catalysed by 4-hydroxy-tetrahydrodipicolinate reductase: dapB (PQG83_14865). Alternatively: 2,3,4,5-Tetrahydrodipicolinate + NADP+ + H2O <=> (2S,4S)-4-Hydroxy-2,3,4,5-tetrahydrodipicolinate + NADPH + H+ (R04199, EC 1.17.1.8). Catalysed by 4-hydroxy-tetrahydrodipicolinate reductase: dapB.
(5) 2,3,4,5-Tetrahydrodipicolinate <=> LL-2,6-Diaminoheptanedioate. LL-2,6-Diaminoheptanedioate + 2-Oxoglutarate <=> 2,3,4,5-Tetrahydrodipicolinate + L-Glutamate + H2O (R07613, EC 2.6.1.83). Catalysed by LL-diaminopimelate aminotransferase: PQG83_12915.
(6) LL-2,6-Diaminoheptanedioate <=> meso-2,6-Diaminoheptanedioate (R02735, EC 5.1.1.7). Catalysed by diaminopimelate epimerase: dapF (PQG83_08605).
(7) meso-2,6-Diaminoheptanedioate <=> L-Lysine. meso-2,6-Diaminoheptanedioate <=> L-Lysine + CO2 (R00451, EC 4.1.1.20). Catalysed by diaminopimelate decarboxylase: PQG83_09750, lysA (PQG83_14855).

Shikimate pathway, phosphoenolpyruvate + erythrose-4P => chorismate (module M00022, complete in this genome)
(1) Phosphoenolpyruvate + D-Erythrose 4-phosphate <=> 2-Dehydro-3-deoxy-D-arabino-heptonate 7-phosphate. Phosphoenolpyruvate + D-Erythrose 4-phosphate + H2O <=> 2-Dehydro-3-deoxy-D-arabino-heptonate 7-phosphate + Orthophosphate (R01826, EC 2.5.1.54). Catalysed by 3-deoxy-7-phosphoheptulonate synthase: PQG83_04555; 3-deoxy-7-phosphoheptulonate synthase: aroF (PQG83_17990).
(2) 2-Dehydro-3-deoxy-D-arabino-heptonate 7-phosphate <=> 3-Dehydroquinate. 2-Dehydro-3-deoxy-D-arabino-heptonate 7-phosphate <=> 3-Dehydroquinate + Orthophosphate (R03083, EC 4.2.3.4). Catalysed by 3-dehydroquinate synthase: aroB (PQG83_18355).
(3) 3-Dehydroquinate <=> 3-Dehydroshikimate. 3-Dehydroquinate <=> 3-Dehydroshikimate + H2O (R03084, EC 4.2.1.10). Catalysed by 3-dehydroquinate dehydratase II: aroQ (PQG83_08255).
(4) 3-Dehydroshikimate <=> Shikimate. Shikimate + NADP+ <=> 3-Dehydroshikimate + NADPH + H+ (R02413, EC 1.1.1.25). Catalysed by shikimate dehydrogenase: PQG83_17215.
(5) Shikimate <=> Shikimate 3-phosphate. ATP + Shikimate <=> ADP + Shikimate 3-phosphate (R02412, EC 2.7.1.71). Catalysed by shikimate kinase: PQG83_17210.
(6) Shikimate 3-phosphate <=> 5-O-(1-Carboxyvinyl)-3-phosphoshikimate. Phosphoenolpyruvate + Shikimate 3-phosphate <=> Orthophosphate + 5-O-(1-Carboxyvinyl)-3-phosphoshikimate (R03460, EC 2.5.1.19). Catalysed by 3-phosphoshikimate 1-carboxyvinyltransferase: aroA (PQG83_18000).
(7) 5-O-(1-Carboxyvinyl)-3-phosphoshikimate <=> Chorismate. 5-O-(1-Carboxyvinyl)-3-phosphoshikimate <=> Chorismate + Orthophosphate (R01714, EC 4.2.3.5). Catalysed by chorismate synthase: aroC (PQG83_18350).

Threonine biosynthesis, aspartate => homoserine => threonine (module M00018, complete in this genome)
(1) L-Aspartate <=> 4-Phospho-L-aspartate. Reaction R00480 (PQG83_12400), as in step 1 of module M00527.
(2) 4-Phospho-L-aspartate <=> L-Aspartate 4-semialdehyde. Reaction R02291 (PQG83_20175), as in step 2 of module M00527.
(3) L-Aspartate 4-semialdehyde <=> L-Homoserine. L-Homoserine + NAD+ <=> L-Aspartate 4-semialdehyde + NADH + H+ (R01773, EC 1.1.1.3). Catalysed by homoserine dehydrogenase: PQG83_12415. Alternatively: L-Homoserine + NADP+ <=> L-Aspartate 4-semialdehyde + NADPH + H+ (R01775, EC 1.1.1.3). Catalysed by homoserine dehydrogenase: PQG83_12415.
(4) L-Homoserine <=> O-Phospho-L-homoserine. ATP + L-Homoserine <=> ADP + O-Phospho-L-homoserine (R01771, EC 2.7.1.39). Catalysed by phosphoserine / homoserine phosphotransferase: thrH (PQG83_13825).
(5) O-Phospho-L-homoserine <=> L-Threonine. O-Phospho-L-homoserine + H2O <=> L-Threonine + Orthophosphate (R01466, EC 4.2.3.1). Catalysed by threonine synthase: thrC (PQG83_06740), thrC (PQG83_12410).

Ornithine-ammonia cycle (module M00978, complete in this genome)
(1) Ammonia <=> L-Glutamine. ATP + L-Glutamate + Ammonia <=> ADP + Orthophosphate + L-Glutamine (R00253, EC 6.3.1.2). Catalysed by glutamine synthetase: glnA (PQG83_06470).
(2) L-Glutamine <=> Carbamoyl phosphate. 2 ATP + L-Glutamine + HCO3- + H2O <=> 2 ADP + Orthophosphate + L-Glutamate + Carbamoyl phosphate (R00575, EC 6.3.5.5). Catalysed by carbamoyl-phosphate synthase large subunit: carB (PQG83_05625); carbamoyl-phosphate synthase small subunit: carA (PQG83_05640).
(3) Carbamoyl phosphate <=> L-Citrulline. Carbamoyl phosphate + L-Ornithine <=> Orthophosphate + L-Citrulline (R01398, EC 2.1.3.3). Catalysed by ornithine carbamoyltransferase: argF (PQG83_14835).
(4) L-Citrulline <=> N-(L-Arginino)succinate. ATP + L-Citrulline + L-Aspartate <=> AMP + Diphosphate + N-(L-Arginino)succinate (R01954, EC 6.3.4.5). Catalysed by argininosuccinate synthase: PQG83_15660.
(5) N-(L-Arginino)succinate <=> L-Arginine. N-(L-Arginino)succinate <=> Fumarate + L-Arginine (R01086, EC 4.3.2.1). Catalysed by argininosuccinate lyase: argH (PQG83_14840).
(6) L-Arginine <=> CO2 + Ammonia. L-Arginine + 2 H2O <=> L-Ornithine + CO2 + 2 Ammonia (R13308, EC 3.5.3.27). Catalysed by arginine dihydrolase: PQG83_16425.

Pantothenate biosynthesis, valine/L-aspartate => pantothenate (module M00119, complete in this genome)
(1) L-Valine <=> 3-Methyl-2-oxobutanoic acid. Reaction R01214 (PQG83_12960, PQG83_18915), as in step 5 of module M00019.
(2) 3-Methyl-2-oxobutanoic acid <=> 2-Dehydropantoate. 5,10-Methylenetetrahydrofolate + 3-Methyl-2-oxobutanoic acid + H2O <=> Tetrahydrofolate + 2-Dehydropantoate (R01226, EC 2.1.2.11). Catalysed by 3-methyl-2-oxobutanoate hydroxymethyltransferase: panB (PQG83_17970).
(3) 2-Dehydropantoate <=> (R)-Pantoate. (R)-Pantoate + NADP+ <=> 2-Dehydropantoate + NADPH + H+ (R02472, EC 1.1.1.169). Catalysed by 2-dehydropantoate 2-reductase: PQG83_06665.
(4) New starting compound: L-Aspartate <=> beta-Alanine. L-Aspartate <=> beta-Alanine + CO2 (R00489, EC 4.1.1.11). Catalysed by aspartate 1-decarboxylase: PQG83_05995.
(5) (R)-Pantoate + beta-Alanine <=> Pantothenate. ATP + (R)-Pantoate + beta-Alanine <=> AMP + Diphosphate + Pantothenate (R02473, EC 6.3.2.1). Catalysed by pantoate--beta-alanine ligase: panC (PQG83_12905).

Leucine biosynthesis, 2-oxoisovalerate => 2-oxoisocaproate (module M00432, complete in this genome)
(1) 3-Methyl-2-oxobutanoic acid + Acetyl-CoA <=> alpha-Isopropylmalate. alpha-Isopropylmalate + CoA <=> Acetyl-CoA + 3-Methyl-2-oxobutanoic acid + H2O (R01213, EC 2.3.3.13). Catalysed by 2-isopropylmalate synthase: cimA (PQG83_12395), PQG83_20160.
(2) alpha-Isopropylmalate <=> (2R,3S)-3-Isopropylmalate. alpha-Isopropylmalate <=> 2-Isopropylmaleate + H2O (R03968, EC 4.2.1.33). Catalysed by 3-isopropylmalate/(R)-2-methylmalate dehydratase large subunit: leuC (PQG83_16150); 3-isopropylmalate/(R)-2-methylmalate dehydratase small subunit: leuD (PQG83_16155). Then: (2R,3S)-3-Isopropylmalate <=> 2-Isopropylmaleate + H2O (R04001, EC 4.2.1.33). Catalysed by 3-isopropylmalate/(R)-2-methylmalate dehydratase large subunit: leuC; 3-isopropylmalate/(R)-2-methylmalate dehydratase small subunit: leuD.
(3) (2R,3S)-3-Isopropylmalate => 4-Methyl-2-oxopentanoate. (2R,3S)-3-Isopropylmalate + NAD+ <=> (2S)-2-Isopropyl-3-oxosuccinate + NADH + H+ (R04426, EC 1.1.1.85). Catalysed by 3-isopropylmalate dehydrogenase: leuB (PQG83_20165). Then: 4-Methyl-2-oxopentanoate + CO2 <=> (2S)-2-Isopropyl-3-oxosuccinate (R01652). Non-enzymatic.

dTDP-L-Rha biosynthesis, Glc-1P => dTDP-L-Rha (module M00793, complete in this genome)
(1) D-Glucose 1-phosphate <=> dTDP-glucose. dTTP + D-Glucose 1-phosphate <=> Diphosphate + dTDP-glucose (R02328, EC 2.7.7.24). Catalysed by glucose-1-phosphate thymidylyltransferase: rfbA (PQG83_20385).
(2) dTDP-glucose <=> dTDP-4-oxo-6-deoxy-D-glucose. dTDP-glucose <=> dTDP-4-oxo-6-deoxy-D-glucose + H2O (R06513, EC 4.2.1.46). Catalysed by dTDP-glucose 4,6-dehydratase: PQG83_06935, PQG83_11040, rfbB (PQG83_20380).
(3) dTDP-4-oxo-6-deoxy-D-glucose <=> dTDP-4-dehydro-beta-L-rhamnose (R06514, EC 5.1.3.13). Catalysed by dTDP-4-dehydrorhamnose 3,5-epimerase: PQG83_03535, rfbC (PQG83_11050), rfbC (PQG83_20390).
(4) dTDP-4-dehydro-beta-L-rhamnose <=> dTDP-L-rhamnose. dTDP-L-rhamnose + NADP+ <=> dTDP-4-dehydro-beta-L-rhamnose + NADPH + H+ (R02777, EC 1.1.1.133). Catalysed by dTDP-4-dehydrorhamnose reductase: PQG83_14395, PQG83_20090, rfbD (PQG83_20395).

C10-C20 isoprenoid biosynthesis, bacteria (module M00364, complete in this genome)
(1) Dimethylallyl diphosphate + Isopentenyl diphosphate <=> Geranyl diphosphate. Dimethylallyl diphosphate + Isopentenyl diphosphate <=> Diphosphate + Geranyl diphosphate (R01658, EC 2.5.1.1). Catalysed by geranylgeranyl diphosphate synthase, type II: PQG83_13470, PQG83_16235.
(2) Geranyl diphosphate + Isopentenyl diphosphate <=> trans,trans-Farnesyl diphosphate. Geranyl diphosphate + Isopentenyl diphosphate <=> Diphosphate + trans,trans-Farnesyl diphosphate (R02003, EC 2.5.1.10). Catalysed by geranylgeranyl diphosphate synthase, type II: PQG83_13470, PQG83_16235.
(3) trans,trans-Farnesyl diphosphate + Isopentenyl diphosphate <=> Geranylgeranyl diphosphate. trans,trans-Farnesyl diphosphate + Isopentenyl diphosphate <=> Diphosphate + Geranylgeranyl diphosphate (R02061, EC 2.5.1.29). Catalysed by geranylgeranyl diphosphate synthase, type II: PQG83_13470, PQG83_16235.

Cysteine biosynthesis, serine => cysteine (module M00021, complete in this genome)
(1) L-Serine <=> O-Acetyl-L-serine. L-Serine + Acetyl-CoA <=> O-Acetyl-L-serine + CoA (R00586, EC 2.3.1.30). Catalysed by serine O-acetyltransferase: cysE (PQG83_03860).
(2) O-Acetyl-L-serine + Hydrogen sulfide <=> L-Cysteine. O-Acetyl-L-serine + Hydrogen sulfide <=> L-Cysteine + Acetate (R00897, EC 2.5.1.47). Catalysed by cysteine synthase: cysK (PQG83_06730).

Histidine biosynthesis, PRPP => histidine (module M00026, partly present)
(1) 5-Phospho-alpha-D-ribose 1-diphosphate <=> 1-(5-Phospho-D-ribosyl)-ATP. 1-(5-Phospho-D-ribosyl)-ATP + Diphosphate <=> ATP + 5-Phospho-alpha-D-ribose 1-diphosphate (R01071, EC 2.4.2.17). Catalysed by ATP phosphoribosyltransferase: hisG (PQG83_18650); ATP phosphoribosyltransferase regulatory subunit: hisZ (PQG83_17385).
(2) 1-(5-Phospho-D-ribosyl)-ATP <=> Phosphoribosyl-AMP. 1-(5-Phospho-D-ribosyl)-ATP + H2O <=> Phosphoribosyl-AMP + Diphosphate (R04035, EC 3.6.1.31). Catalysed by phosphoribosyl-AMP cyclohydrolase / phosphoribosyl-ATP pyrophosphohydrolase: hisIE (PQG83_18685).
(3) Phosphoribosyl-AMP <=> 5-(5-Phospho-D-ribosylaminoformimino)-1-(5-phosphoribosyl)-imidazole-4-carboxamide. Phosphoribosyl-AMP + H2O <=> 5-(5-Phospho-D-ribosylaminoformimino)-1-(5-phosphoribosyl)-imidazole-4-carboxamide (R04037, EC 3.5.4.19). Catalysed by phosphoribosyl-AMP cyclohydrolase / phosphoribosyl-ATP pyrophosphohydrolase: hisIE.
(4) 5-(5-Phospho-D-ribosylaminoformimino)-1-(5-phosphoribosyl)-imidazole-4-carboxamide <=> N-(5'-Phospho-D-1'-ribulosylformimino)-5-amino-1-(5''-phospho-D-ribosyl)-4-imidazolecarboxamide (R04640, EC 5.3.1.16). Catalysed by phosphoribosylformimino-5-aminoimidazole carboxamide ribotide isomerase: hisA (PQG83_18675).
(5) N-(5'-Phospho-D-1'-ribulosylformimino)-5-amino-1-(5''-phospho-D-ribosyl)-4-imidazolecarboxamide <=> D-erythro-1-(Imidazol-4-yl)glycerol 3-phosphate. N-(5'-Phospho-D-1'-ribulosylformimino)-5-amino-1-(5''-phospho-D-ribosyl)-4-imidazolecarboxamide + L-Glutamine <=> D-erythro-1-(Imidazol-4-yl)glycerol 3-phosphate + 1-(5'-Phosphoribosyl)-5-amino-4-imidazolecarboxamide + L-Glutamate (R04558, EC 4.3.2.10). Catalysed by imidazole glycerol-phosphate synthase subunit HisF: hisF (PQG83_18680); imidazole glycerol-phosphate synthase subunit HisH: hisH (PQG83_18665).
(6) D-erythro-1-(Imidazol-4-yl)glycerol 3-phosphate <=> 3-(Imidazol-4-yl)-2-oxopropyl phosphate. D-erythro-1-(Imidazol-4-yl)glycerol 3-phosphate <=> 3-(Imidazol-4-yl)-2-oxopropyl phosphate + H2O (R03457, EC 4.2.1.19). Catalysed by imidazoleglycerol-phosphate dehydratase: hisB (PQG83_18660).
(7) 3-(Imidazol-4-yl)-2-oxopropyl phosphate <=> L-Histidinol phosphate. L-Histidinol phosphate + 2-Oxoglutarate <=> 3-(Imidazol-4-yl)-2-oxopropyl phosphate + L-Glutamate (R03243, EC 2.6.1.9). Catalysed by histidinol-phosphate aminotransferase: hisC (PQG83_17985).
(8) L-Histidinol phosphate <=> L-Histidinol. Reaction R03013.
(9) L-Histidinol <=> L-Histidinal. L-Histidinol + NAD+ <=> L-Histidinal + NADH + H+ (R03012, EC 1.1.1.23). Catalysed by histidinol dehydrogenase: hisD (PQG83_18655).
(10) L-Histidinal <=> L-Histidine. L-Histidinal + H2O + NAD+ <=> L-Histidine + NADH + H+ (R01163, EC 1.1.1.23). Catalysed by histidinol dehydrogenase: hisD.

Riboflavin biosynthesis, plants and bacteria, GTP => riboflavin/FMN/FAD (module M00125, partly present)
(1) GTP <=> 2,5-Diamino-6-(5-phospho-D-ribosylamino)pyrimidin-4(3H)-one. GTP + 4 H2O <=> Formate + 2,5-Diamino-6-(5-phospho-D-ribosylamino)pyrimidin-4(3H)-one + 2 Orthophosphate (R00425, EC 3.5.4.25). Catalysed by 3,4-dihydroxy 2-butanone 4-phosphate synthase / GTP cyclohydrolase II: PQG83_05470.
(2) 2,5-Diamino-6-(5-phospho-D-ribosylamino)pyrimidin-4(3H)-one <=> 5-Amino-6-(5'-phosphoribosylamino)uracil. 2,5-Diamino-6-(5-phospho-D-ribosylamino)pyrimidin-4(3H)-one + H2O <=> 5-Amino-6-(5'-phosphoribosylamino)uracil + Ammonia (R03459, EC 3.5.4.26). Catalysed by diaminohydroxyphosphoribosylaminopyrimidine deaminase / 5-amino-6-(5-phosphoribosylamino)uracil reductase: ribD (PQG83_09275).
(3) 5-Amino-6-(5'-phosphoribosylamino)uracil <=> 5-Amino-6-(5'-phospho-D-ribitylamino)uracil. 5-Amino-6-(5'-phospho-D-ribitylamino)uracil + NADP+ <=> 5-Amino-6-(5'-phosphoribosylamino)uracil + NADPH + H+ (R03458, EC 1.1.1.193). Catalysed by diaminohydroxyphosphoribosylaminopyrimidine deaminase / 5-amino-6-(5-phosphoribosylamino)uracil reductase: ribD.
(4) 5-Amino-6-(5'-phospho-D-ribitylamino)uracil <=> 5-Amino-6-(1-D-ribitylamino)uracil. Reaction R07280.
(5) New starting compound: D-Ribulose 5-phosphate <=> L-3,4-Dihydroxybutan-2-one 4-phosphate. D-Ribulose 5-phosphate <=> L-3,4-Dihydroxybutan-2-one 4-phosphate + Formate (R07281, EC 4.1.99.12). Catalysed by 3,4-dihydroxy 2-butanone 4-phosphate synthase / GTP cyclohydrolase II: PQG83_05470.
(6) 5-Amino-6-(1-D-ribitylamino)uracil + L-3,4-Dihydroxybutan-2-one 4-phosphate <=> 6,7-Dimethyl-8-(D-ribityl)lumazine. 5-Amino-6-(1-D-ribitylamino)uracil + L-3,4-Dihydroxybutan-2-one 4-phosphate <=> 6,7-Dimethyl-8-(D-ribityl)lumazine + 2 H2O + Orthophosphate (R04457, EC 2.5.1.78). Catalysed by 6,7-dimethyl-8-ribityllumazine synthase: ribH (PQG83_05475).
(7) 6,7-Dimethyl-8-(D-ribityl)lumazine <=> Riboflavin. 2 6,7-Dimethyl-8-(D-ribityl)lumazine <=> Riboflavin + 5-Amino-6-(1-D-ribitylamino)uracil (R00066, EC 2.5.1.9). Catalysed by riboflavin synthase: PQG83_05910.
(8) Riboflavin <=> FMN. ATP + Riboflavin <=> ADP + FMN (R00549, EC 2.7.1.26). Catalysed by riboflavin kinase / FMN adenylyltransferase: PQG83_19140.
(9) FMN <=> FAD. ATP + FMN <=> Diphosphate + FAD (R00161, EC 2.7.7.2). Catalysed by riboflavin kinase / FMN adenylyltransferase: PQG83_19140.

Heme biosynthesis, plants and bacteria, glutamate => heme (module M00121, partly present)
(1) L-Glutamate <=> L-Glutamyl-tRNA(Glu). tRNA(Glu) + L-Glutamate + ATP <=> L-Glutamyl-tRNA(Glu) + Diphosphate + AMP (R05578, EC 6.1.1.17). Catalysed by glutamyl-tRNA synthetase: gltX (PQG83_20200).
(2) L-Glutamyl-tRNA(Glu) <=> (S)-4-Amino-5-oxopentanoate. L-Glutamyl-tRNA(Glu) + NADPH + H+ <=> (S)-4-Amino-5-oxopentanoate + tRNA(Glu) + NADP+ (R04109, EC 1.2.1.70). Catalysed by glutamyl-tRNA reductase: hemA (PQG83_19115).
(3) (S)-4-Amino-5-oxopentanoate <=> 5-Aminolevulinate. 5-Aminolevulinate <=> (S)-4-Amino-5-oxopentanoate (R02272, EC 5.4.3.8). Catalysed by glutamate-1-semialdehyde 2,1-aminomutase: hemL (PQG83_14890).
(4) 5-Aminolevulinate <=> Porphobilinogen. 2 5-Aminolevulinate <=> Porphobilinogen + 2 H2O (R00036, EC 4.2.1.24). Catalysed by porphobilinogen synthase: hemB (PQG83_19135).
(5) Porphobilinogen <=> Hydroxymethylbilane. 4 Porphobilinogen + H2O <=> Hydroxymethylbilane + 4 Ammonia (R00084, EC 2.5.1.61). Catalysed by hydroxymethylbilane synthase: hemC (PQG83_19120).
(6) Hydroxymethylbilane <=> Uroporphyrinogen III. Hydroxymethylbilane <=> Uroporphyrinogen III + H2O (R03165, EC 4.2.1.75). Catalysed by uroporphyrinogen-III synthase: PQG83_15795; uroporphyrinogen III methyltransferase / synthase: cobA (PQG83_19125).
(7) Uroporphyrinogen III <=> Coproporphyrinogen III. Uroporphyrinogen III <=> Coproporphyrinogen III + 4 CO2 (R03197, EC 4.1.1.37). Catalysed by uroporphyrinogen decarboxylase: hemE (PQG83_05010).
(8) Coproporphyrinogen III <=> Protoporphyrinogen IX. Reaction R03220 or R06895.
(9) Protoporphyrinogen IX <=> Protoporphyrin. Protoporphyrinogen IX + 3 Oxygen <=> Protoporphyrin + 3 Hydrogen peroxide (R03222, EC 1.3.3.4). Catalysed by protoporphyrinogen/coproporphyrinogen III oxidase: hemG (PQG83_05015).
(10) Protoporphyrin <=> Heme. Reaction R00310.

Siroheme biosynthesis, glutamyl-tRNA => siroheme (module M00846, partly present)
(1) L-Glutamyl-tRNA(Glu) <=> (S)-4-Amino-5-oxopentanoate. Reaction R04109 (hemA), as in step 2 of module M00121.
(2) (S)-4-Amino-5-oxopentanoate <=> 5-Aminolevulinate. Reaction R02272 (hemL), as in step 3 of module M00121.
(3) 5-Aminolevulinate <=> Porphobilinogen. Reaction R00036 (hemB), as in step 4 of module M00121.
(4) Porphobilinogen <=> Hydroxymethylbilane. Reaction R00084 (hemC), as in step 5 of module M00121.
(5) Hydroxymethylbilane <=> Uroporphyrinogen III. Reaction R03165 (PQG83_15795, cobA), as in step 6 of module M00121.
(6) Uroporphyrinogen III <=> Precorrin 2. 2 S-Adenosyl-L-methionine + Uroporphyrinogen III <=> 2 S-Adenosyl-L-homocysteine + Precorrin 2 (R03194, EC 2.1.1.107). Catalysed by uroporphyrinogen III methyltransferase / synthase: cobA.
(7) Precorrin 2 <=> Sirohydrochlorin. Precorrin 2 + NAD+ <=> Sirohydrochlorin + NADH + H+ (R03947, EC 1.3.1.76). Catalysed by precorrin-2 dehydrogenase: PQG83_04230.
(8) Sirohydrochlorin <=> Siroheme. Reaction R02864.

Tryptophan biosynthesis, chorismate => tryptophan (module M00023, partly present)
(1) Chorismate <=> Anthranilate. Chorismate + Ammonia <=> Anthranilate + Pyruvate + H2O (R00985, EC 4.1.3.27). Catalysed by anthranilate synthase component I: trpE (PQG83_05390). Alternatively: Chorismate + L-Glutamine <=> Anthranilate + Pyruvate + L-Glutamate (R00986, EC 4.1.3.27). Catalysed by anthranilate synthase component I: trpE.
(2) Anthranilate <=> N-(5-Phospho-D-ribosyl)anthranilate. N-(5-Phospho-D-ribosyl)anthranilate + Diphosphate <=> Anthranilate + 5-Phospho-alpha-D-ribose 1-diphosphate (R01073, EC 2.4.2.18). Catalysed by anthranilate phosphoribosyltransferase: trpD (PQG83_05380), PQG83_13960.
(3) N-(5-Phospho-D-ribosyl)anthranilate <=> 1-(2-Carboxyphenylamino)-1-deoxy-D-ribulose 5-phosphate (R03509, EC 5.3.1.24). Catalysed by phosphoribosylanthranilate isomerase: PQG83_05370.
(4) 1-(2-Carboxyphenylamino)-1-deoxy-D-ribulose 5-phosphate <=> Indoleglycerol phosphate. 1-(2-Carboxyphenylamino)-1-deoxy-D-ribulose 5-phosphate <=> Indoleglycerol phosphate + CO2 + H2O (R03508, EC 4.1.1.48). Catalysed by indole-3-glycerol phosphate synthase: trpC (PQG83_05375).
(5) Indoleglycerol phosphate <=> L-Tryptophan. L-Serine + Indoleglycerol phosphate <=> L-Tryptophan + D-Glyceraldehyde 3-phosphate + H2O (R02722, EC 4.2.1.20). Catalysed by tryptophan synthase alpha chain: trpA (PQG83_05360); tryptophan synthase beta chain: trpB (PQG83_05365).

Trehalose biosynthesis, D-glucose-1P => trehalose (module M00565, partly present)
(1) D-Glucose 1-phosphate <=> ADP-glucose. ATP + D-Glucose 1-phosphate <=> Diphosphate + ADP-glucose (R00948, EC 2.7.7.27). Catalysed by glucose-1-phosphate adenylyltransferase: glgC (PQG83_03915), glgC (PQG83_07065).
(2) ADP-glucose <=> Amylose. Reaction R02421.
(3) Amylose <=> Starch (R02110, EC 2.4.1.18). Catalysed by 1,4-alpha-glucan branching enzyme: glgB (PQG83_03925).
(4) Starch <=> Maltodextrin. Starch + n H2O <=> (n+1) Maltodextrin (R11261, EC 3.2.1.68). Catalysed by isoamylase: glgX (PQG83_03935).
(5) Maltodextrin <=> 1-alpha-D-[(1->4)-alpha-D-Glucosyl](n-1)-alpha-D-glucopyranoside (R01824, EC 5.4.99.15). Catalysed by (1->4)-alpha-D-glucan 1-alpha-D-glucosylmutase: treY (PQG83_03910).
(6) 1-alpha-D-[(1->4)-alpha-D-Glucosyl](n-1)-alpha-D-glucopyranoside <=> alpha,alpha-Trehalose. 1-alpha-D-[(1->4)-alpha-D-Glucosyl](n-1)-alpha-D-glucopyranoside + H2O <=> alpha,alpha-Trehalose + Maltodextrin (R11256, EC 3.2.1.141). Catalysed by maltooligosyltrehalose trehalohydrolase: treZ (PQG83_03930).

Glyoxylate cycle (module M00012, partly present)
(1) Acetyl-CoA + Oxaloacetate <=> Citrate. Citrate + CoA <=> Acetyl-CoA + H2O + Oxaloacetate (R00351, EC 2.3.3.3, 2.3.3.5). Catalysed by 2-methylcitrate synthase: PQG83_04740, PQG83_08970; citrate (Re)-synthase: PQG83_05115.
(2) Citrate <=> cis-Aconitate. Citrate <=> cis-Aconitate + H2O (R01325, EC 4.2.1.3). Catalysed by aconitate hydratase A / 2-methylisocitrate dehydratase: PQG83_13710.
(3) cis-Aconitate <=> Isocitrate. Isocitrate <=> cis-Aconitate + H2O (R01900, EC 4.2.1.3). Catalysed by aconitate hydratase A / 2-methylisocitrate dehydratase: PQG83_13710.
(4) Isocitrate <=> Glyoxylate. Reaction R00479.
(5) Acetyl-CoA + Glyoxylate => (S)-Malate. Reaction R00472 or R00473 then R10612.
(6) (S)-Malate <=> Oxaloacetate. (S)-Malate + NAD+ <=> Oxaloacetate + NADH + H+ (R00342, EC 1.1.1.37). Catalysed by malate dehydrogenase: mdh (PQG83_12575).

Further reactions
- trans,trans-Farnesyl diphosphate <=> Presqualene diphosphate. 2 trans,trans-Farnesyl diphosphate <=> Diphosphate + Presqualene diphosphate (R00702, EC 2.5.1.21). Catalysed by farnesyl-diphosphate farnesyltransferase: PQG83_06605.
- Presqualene diphosphate <=> Squalene. Presqualene diphosphate + NADPH + H+ <=> Diphosphate + Squalene + NADP+ (R02872, EC 2.5.1.21). Catalysed by farnesyl-diphosphate farnesyltransferase: PQG83_06605.
- Geranylgeranyl diphosphate <=> Prephytoene diphosphate. 2 Geranylgeranyl diphosphate <=> Diphosphate + Prephytoene diphosphate (R02065, EC 2.5.1.32). Catalysed by 15-cis-phytoene synthase: hpnD (PQG83_09335).
- Prephytoene diphosphate <=> 15-cis-Phytoene. Prephytoene diphosphate <=> Diphosphate + 15-cis-Phytoene (R04218, EC 2.5.1.32). Catalysed by 15-cis-phytoene synthase: hpnD.
- 15-cis-Phytoene <=> 15,9'-dicis-Phytofluene. 15-cis-Phytoene + Plastoquinone <=> 15,9'-dicis-Phytofluene + Plastoquinol (R09653, EC 1.3.5.5). Catalysed by 15-cis-phytoene desaturase: PQG83_09340.
- 15,9'-dicis-Phytofluene <=> 9,15,9'-tricis-zeta-Carotene. 15,9'-dicis-Phytofluene + Plastoquinone <=> 9,15,9'-tricis-zeta-Carotene + Plastoquinol (R09654, EC 1.3.5.5). Catalysed by 15-cis-phytoene desaturase: PQG83_09340.
- all-trans-Phytofluene <=> all-trans-zeta-Carotene. all-trans-Phytofluene + Acceptor <=> all-trans-zeta-Carotene + Reduced acceptor (R04787, EC 1.3.5.5). Catalysed by 15-cis-phytoene desaturase: PQG83_09340.
- Acetyl-CoA <=> Acetoacetyl-CoA. 2 Acetyl-CoA <=> CoA + Acetoacetyl-CoA (R00238, EC 2.3.1.9). Catalysed by acetyl-CoA C-acetyltransferase: PQG83_04655, PQG83_04680.
- (5S,6S)-6-Amino-5-hydroxycyclohexa-1,3-diene-1-carboxylate <=> (1R,6S)-6-Amino-5-oxocyclohex-2-ene-1-carboxylate (R09707, EC 5.3.3.17). Catalysed by trans-2,3-dihydro-3-hydroxyanthranilate isomerase: PQG83_04495.
- 2-Succinyl-5-enolpyruvyl-6-hydroxy-3-cyclohexene-1-carboxylate <=> (1R,6R)-6-Hydroxy-2-succinylcyclohexa-2,4-diene-1-carboxylate. 2-Succinyl-5-enolpyruvyl-6-hydroxy-3-cyclohexene-1-carboxylate <=> (1R,6R)-6-Hydroxy-2-succinylcyclohexa-2,4-diene-1-carboxylate + Pyruvate (R08166, EC 4.2.99.20). Catalysed by 2-succinyl-6-hydroxy-2,4-cyclohexadiene-1-carboxylate synthase: PQG83_19285.
- 2-Phosphoglycolate <=> Glycolate. 2-Phosphoglycolate + H2O <=> Glycolate + Orthophosphate (R01334, EC 3.1.3.18). Catalysed by phosphoglycolate phosphatase: PQG83_13830.
- Hydrogen peroxide <=> Oxygen. 2 Hydrogen peroxide <=> Oxygen + 2 H2O (R00009, EC 1.11.1.6). Catalysed by catalase: PQG83_02360.
- Glycine <=> L-Serine. 5,10-Methylenetetrahydrofolate + Glycine + H2O <=> Tetrahydrofolate + L-Serine (R00945, EC 2.1.2.1). Catalysed by glycine hydroxymethyltransferase: PQG83_01320.
- Hydroxypyruvate <=> D-Glycerate. D-Glycerate + NAD+ <=> Hydroxypyruvate + NADH + H+ (R01388, EC 1.1.1.26). Catalysed by glyoxylate reductase: PQG83_19515.
- Glycine <=> Ammonia. Glycine + Tetrahydrofolate + NAD+ <=> 5,10-Methylenetetrahydrofolate + Ammonia + CO2 + NADH + H+ (R01221, EC 1.4.1.27). Catalysed by glycine cleavage system P protein (glycine dehydrogenase): gcvP (PQG83_14355); dihydrolipoyl dehydrogenase: lpdA (PQG83_06640); glycine cleavage system T protein (aminomethyltransferase): gcvT (PQG83_14405); glycine cleavage system H protein: gcvH (PQG83_06645).
- Demethylmenaquinol <=> Menaquinol. Demethylmenaquinol + S-Adenosyl-L-methionine <=> Menaquinol + S-Adenosyl-L-homocysteine (R09736, EC 2.1.1.163). Catalysed by demethylmenaquinone methyltransferase / 2-methoxy-6-polyprenyl-1,4-benzoquinol methylase: ubiE (PQG83_15825).
- 4-Hydroxybenzoate + all-trans-Polyprenyl diphosphate <=> 4-Hydroxy-3-polyprenylbenzoate. all-trans-Polyprenyl diphosphate + 4-Hydroxybenzoate <=> 4-Hydroxy-3-polyprenylbenzoate + Diphosphate (R05000, EC 2.5.1.39). Catalysed by 4-hydroxybenzoate polyprenyltransferase: ubiA (PQG83_17530).
- 2-Methoxy-6-all-trans-polyprenyl-1,4-benzoquinol <=> 5-Methoxy-2-methyl-3-(all-trans-polyprenyl)benzene-1,4-diol. S-Adenosyl-L-methionine + 2-Methoxy-6-all-trans-polyprenyl-1,4-benzoquinol <=> S-Adenosyl-L-homocysteine + 5-Methoxy-2-methyl-3-(all-trans-polyprenyl)benzene-1,4-diol (R09737, EC 2.1.1.201). Catalysed by demethylmenaquinone methyltransferase / 2-methoxy-6-polyprenyl-1,4-benzoquinol methylase: ubiE.
- D-Mannose 6-phosphate <=> D-Mannose 1-phosphate (R01818, EC 5.4.2.8). Catalysed by phosphomannomutase / phosphoglucomutase: PQG83_03835.
- D-Mannose 1-phosphate <=> GDP-mannose. GTP + D-Mannose 1-phosphate <=> Diphosphate + GDP-mannose (R00885, EC 2.7.7.13). Catalysed by mannose-1-phosphate guanylyltransferase: PQG83_19655; mannose-1-phosphate guanylyltransferase: PQG83_00305, PQG83_00315, PQG83_00375, PQG83_00725, PQG83_01810, PQG83_01940, PQG83_03830.
- Anthraniloyl-CoA <=> 2-Methylquinolin-4-ol. Anthraniloyl-CoA + 2 Malonyl-CoA <=> 2-Methylquinolin-4-ol + 3 CO2 + 3 CoA (R12049, EC 2.3.1.-). Catalysed by acyl carrier protein: PQG83_08105.
- Indoleglycerol phosphate <=> Indole. Indoleglycerol phosphate <=> Indole + D-Glyceraldehyde 3-phosphate (R02340, EC 4.2.1.20). Catalysed by tryptophan synthase alpha chain: trpA; tryptophan synthase beta chain: trpB.
- L-Methionine <=> S-Adenosyl-L-methionine. Orthophosphate + Diphosphate + S-Adenosyl-L-methionine <=> ATP + L-Methionine + H2O (R00177, EC 2.5.1.6). Catalysed by S-adenosylmethionine synthetase: PQG83_00480, metK (PQG83_14815).
- L-4-Hydroxyphenylglycine + L-Arginine + L-Serine <=> Nocardicin G. 5 ATP + 3 L-4-Hydroxyphenylglycine + L-Arginine + L-Serine + H2O <=> 5 AMP + 5 Diphosphate + Nocardicin G + L-4-Hydroxyphenylglycyl-L-arginine (R10880). Catalysed by MbtH protein: PQG83_05190.
- Phosphoenolpyruvate <=> 3-Phosphonopyruvate (R00661, EC 5.4.2.9). Catalysed by phosphoenolpyruvate phosphomutase: aepX (PQG83_01550).
- Chorismate <=> Prephenate (R01715, EC 5.4.99.5). Catalysed by chorismate mutase / prephenate dehydratase: pheA (PQG83_17980).
- Prephenate <=> Phenylpyruvate. Prephenate <=> Phenylpyruvate + H2O + CO2 (R01373, EC 4.2.1.51). Catalysed by chorismate mutase / prephenate dehydratase: pheA.
- Phenylpyruvate <=> L-Phenylalanine. L-Phenylalanine + 2-Oxoglutarate <=> Phenylpyruvate + L-Glutamate (R00694, EC 2.6.1.1, 2.6.1.9). Catalysed by aspartate aminotransferase: PQG83_06020; histidinol-phosphate aminotransferase: hisC.
- Fe-coproporphyrin III <=> Heme. Fe-coproporphyrin III + 2 S-Adenosyl-L-methionine <=> Heme + 2 CO2 + 2 5'-Deoxyadenosine + 2 L-Methionine (R12002, EC 1.3.98.6). Catalysed by AdoMet-dependent heme synthase: PQG83_14805.
- L-Arogenate <=> L-Phenylalanine. L-Arogenate <=> L-Phenylalanine + H2O + CO2 (R00691, EC 4.2.1.51). Catalysed by chorismate mutase / prephenate dehydratase: pheA.
